A KEGG organism pathway
Organism: Staphylococcus aureus subsp. aureus SA957 (CA-MRSA) (Prokaryotes > Bacteria > Bacilli > Staphylococcus)
The steps and any description are KEGG's general ones. This genome's genes are matched to them by orthology.

[Reactions]
- 3-[(3aS,4S,5R,7aS)-5-Hydroxy-7a-methyl-1-oxooctahydro-1H-inden-4-yl]-3-oxopropanoyl-CoA => Acetyl-CoA + (3aS,4S,5R,7aS)-5-Hydroxy-7a-methyl-1-oxooctahydro-1H-indene-4-carboxyl-CoA. 3-[(3aS,4S,5R,7aS)-5-Hydroxy-7a-methyl-1-oxooctahydro-1H-inden-4-yl]-3-oxopropanoyl-CoA + CoA <=> (3aS,4S,5R,7aS)-5-Hydroxy-7a-methyl-1-oxooctahydro-1H-indene-4-carboxyl-CoA + Acetyl-CoA (R13479, EC 2.3.1.16). Catalysed by acetyl-CoA acyltransferase: fadA (SA957_0202).
- 9-Carboxy-6-methyl-3,7-dioxononanoyl-CoA => Acetyl-CoA + 7-Carboxy-4-methyl-5-oxoheptanoyl-CoA. 9-Carboxy-6-methyl-3,7-dioxononanoyl-CoA + CoA <=> 7-Carboxy-4-methyl-5-oxoheptanoyl-CoA + Acetyl-CoA (R13483, EC 2.3.1.16). Catalysed by acetyl-CoA acyltransferase: fadA.
- 3,24-Dioxocholest-4-en-26-oyl-CoA => Propanoyl-CoA + 3-Oxochol-4-en-24-oyl-CoA. 3,24-Dioxocholest-4-en-26-oyl-CoA + CoA <=> 3-Oxochol-4-en-24-oyl-CoA + Propanoyl-CoA (R13467, EC 2.3.1.16). Catalysed by acetyl-CoA acyltransferase: fadA.
- 3,22-Dioxochol-4-en-24-oyl-CoA => Acetyl-CoA + 3-Oxopregnene-20-carboxyl-CoA. 3,22-Dioxochol-4-en-24-oyl-CoA + CoA <=> 3-Oxopregnene-20-carboxyl-CoA + Acetyl-CoA (R13471, EC 2.3.1.16). Catalysed by acetyl-CoA acyltransferase: fadA.

Name of this pathway: Steroid degradation - Staphylococcus aureus subsp. aureus SA957 (CA-MRSA)
KEGG pathway sauu00984
Class: Metabolism > Xenobiotics biodegradation and metabolism
